Path2Models BMID000000142551: Butirosin and neomycin biosynthesis
Organism: Escherichia coli O104:H4 (strain 2009EL-2050)
3 reactions and 3 genes.
The model assigns no subsystems; reactions are grouped by the KEGG pathway of their KEGG reaction, so a group may be only a fragment of its pathway. Arrows are two-way because the pipeline did not curate directions.

1. ATP:D-glucose 6-phosphotransferase (MNXR2720_i), EC 2.7.1.1, 2.7.1.2
   H(+) + beta-D-glucose 6-phosphate(2-) + ADP <=> ATP + D-glucopyranose  (intracellular)
   Genes: O3M_07480

2. FMNH2:NADP+ oxidoreductase (MNXR55424_i), EC 1.5.1.-, 1.5.1.29, 1.5.1.38, 1.5.1.39
   2 H(+) + flavin mononucleotide + NADPH <=> FMNH2 + NADP(+)  (intracellular)
   Genes: O3M_16630 or O3M_24565

3. FMNH2:NAD+ oxidoreductase (MNXR55427_i), EC 1.5.1.-, 1.5.1.29, 1.5.1.39, 1.5.1.41, 1.5.1.42
   2 H(+) + NADH(2-) + flavin mononucleotide <=> FMNH2 + NAD(+)  (intracellular)
   Genes: O3M_24565 or O3M_16630